Model Exported from COBRA Toolbox (NiravBhattLab/Agenti_AI_for_COBRA): Carbohydrate Metabolism
Organism: Lactococcus cremoris subsp. cremoris MG1363
3 reactions.

1. 2 dehydro 3 deoxy phosphogluconate aldolase, EC 4.1.2.14, 4.1.2.55
   2 Dehydro 3 deoxy D gluconate 6 phosphate → Glyceraldehyde 3 phosphate + Pyruvate  (cytoplasm)

2. D mannonate hydrolyase, EC 4.2.1.8
   D_Mannonate → 2 Dehydro 3 deoxy D gluconate + H2O  (cytoplasm)

3. dTDP 4 dehydrorhamnose reductase, EC 1.1.1.133
   dTDP 6 deoxy L mannose + NADP+ ⇌ dTDP 4 dehydro 6 deoxy L mannose + H + Nicotinamide adenine dinucleotide phosphate reduced  (cytoplasm)